Cardiolipin Biosynthesis CL(i-14:0/18:2(9Z,11Z)/i-19:0/25:0) (SMP0242320, PW244072)

Organism: Homo sapiens
Category: Metabolite Pathway / Metabolic

Description:
Cardiolipin (CL) is an important component of the inner mitochondrial membrane where it constitutes about 20% of the total lipid composition. It is essential for the optimal function of numerous enzymes that are involved in mitochondrial energy metabolism (Wikipedia). Cardiolipin biosynthesis occurs mainly in the mitochondria, but there also exists an alternative synthesis route for CDP-diacylglycerol that takes place in the endoplasmic reticulum. This second route may supplement this pathway. All membrane-localized enzymes are coloured dark green in the image. First, dihydroxyacetone phosphate (or glycerone phosphate) from glycolysis is used by the cytosolic enzyme glycerol-3-phosphate dehydrogenase [NAD(+)] to synthesize sn-glycerol 3-phosphate. Second, the mitochondrial outer membrane enzyme glycerol-3-phosphate acyltransferase esterifies an acyl-group to the sn-1 position of sn-glycerol 3-phosphate to form 1-acyl-sn-glycerol 3-phosphate (lysophosphatidic acid or LPA). Third, the enzyme 1-acyl-sn-glycerol-3-phosphate acyltransferase converts LPA into phosphatidic acid (PA or 1,2-diacyl-sn-glycerol 3-phosphate) by esterifying an acyl-group to the sn-2 position of the glycerol backbone. PA is then transferred to the inner mitochondrial membrane to continue cardiolipin synthesis. Fourth, magnesium-dependent phosphatidate cytidylyltransferase catalyzes the conversion of PA into CDP-diacylglycerol. Fifth, CDP-diacylglycerol--glycerol-3-phosphate 3-phosphatidyltransferase synthesizes phosphatidylglycerophosphate (PGP). Sixth, phosphatidylglycerophosphatase and protein-tyrosine phosphatase dephosphorylates PGP to form phosphatidylglycerol (PG). Last, cardiolipin synthase catalyzes the synthesis of cardiolipin by transferring a phosphatidyl group from a second CDP-diacylglycerol to PG. It requires a divalent metal cation cofactor.

Proteins:
Glycerol-3-phosphate dehydrogenase [NAD(+)], cytoplasmic (GPD1, P21695); 1-Acyl-sn-glycerol-3-phosphate acyltransferase epsilon (AGPAT5, Q9NUQ2); Phosphatidate cytidylyltransferase 2 (CDS2, O95674); CDP-diacylglycerol--glycerol-3-phosphate 3-phosphatidyltransferase, mitochondrial (PGS1, Q32NB8); Phosphatidylglycerophosphatase and protein-tyrosine phosphatase 1 (PTPMT1, Q8WUK0); Cardiolipin synthase (CRLS1, Q9UJA2); Glycerol-3-phosphate acyltransferase

Genes in the diagram:
GPAM

Metabolites:
(9Z,11Z)-Octadecadienoyl-CoA; CDP-DG(i-14:0/18:2(9Z,11Z)); Coenzyme A; Cytidine monophosphate; Cytidine triphosphate; Dihydroxyacetone phosphate; Glycerol 3-phosphate; Hydrogen Ion; Isotetradecanoyl-CoA; LysoPA(i-14:0/0:0); NAD; NADH; PG(16:0/16:0); Phosphate; Pyrophosphate; Water

Reactions among these elements:
1. Dihydroxyacetone phosphate + NADH => Glycerol 3-phosphate + NAD; enzyme: Glycerol-3-phosphate dehydrogenase [NAD(+)], cytoplasmic (GPD1)
2. Isotetradecanoyl-CoA + Glycerol 3-phosphate => Coenzyme A + LysoPA(i-14:0/0:0); enzyme: Glycerol-3-phosphate acyltransferase (GPAM)

References:
PMID 16678169, PMID 21173190, PMID 22409430, PMID 16460752, PMID 24549054, PMID 7772607, PMID 14702039, PMID 17974005